AGORA2 Bacillus cereus MSX A1: Glutathione metabolism
Organism: Bacillus cereus MSX A1
8 reactions and 12 genes.

- L-cysteinylglycine + Water -> L-cysteine + Glycine in the cytosol. Alanyl Aminopeptidase (Cys-Gly) (EC 3.4.11.1, 3.4.11.2, 3.4.11.23, 3.4.13.-, 3.4.13.18), encoded by (II5_RS25780 or II5_RS17040 or WP_000628413.1 or II5_RS24505) or II5_RS27965 or II5_RS03710 or II5_RS12780.
- ATP + L-cysteine + L-glutamate -> ADP + gamma-L-Glutamyl-L-cysteine + proton + hydrogenphosphate in the cytosol. Gamma-Glutamylcysteine Synthetase (EC 6.3.2.2), no gene assigned.
- ATP + gamma-L-Glutamyl-L-cysteine + Glycine -> ADP + Reduced glutathione + proton + hydrogenphosphate in the cytosol. Glutathione Synthetase (EC 6.3.2.3), no gene assigned.
- 15(S)-HPETE(1-) + 2 Reduced glutathione <-> Oxidized glutathione + Water + (15S)-15-Hydroxy-5,8,11-cis-13-trans-eicosatetraenoate in the cytosol. Glutathione: 15-HPETE oxidoreductase, encoded by WP_000219434.1.
- 2 Reduced glutathione + Hydrogen peroxide -> Oxidized glutathione + 2 Water in the cytosol. Glutathione Peroxidase (EC 1.11.1.9), encoded by WP_000219434.1 or WP_000219434.1.
- 5-oxoprolinate + ATP + 2 Water -> ADP + L-glutamate + proton + hydrogenphosphate in the cytosol. 5-Oxoproline Amidohydrolase (ATP-Hydrolysing) (Ir) (EC 3.5.2.9), encoded by II5_RS25720 or WP_001209831.1.
- L-cysteinylglycine + L-glutamate -> Reduced glutathione + Water in the cytosol. Gamma-glutamyltransferase (EC 2.3.2.2), no gene assigned.
- N1,N8-Bis(glutathionyl)spermidine + Hydroperoxide <-> Water + ROH + Trypanothione disulfide in the cytosol. trypanothione:hydroperoxide oxidoreductase, encoded by WP_000924420.1 or WP_000633711.1.

Genes: II5_RS25780, II5_RS17040, WP_000628413.1, II5_RS24505, II5_RS27965, II5_RS03710, II5_RS12780, WP_000219434.1, II5_RS25720, WP_001209831.1, WP_000924420.1, WP_000633711.1